One subsystem of Achromobacter xylosoxidans GCA_001957055.1 (cristalzucsd/Achromobacter_xylosoxidans), a genome-scale metabolic model of Achromobacter xylosoxidans: 11 reactions and 11 genes.
The model file names no subsystems; reactions are grouped by the subsystem or pathway that their identifiers have in BiGG, VMH, KEGG or MetaCyc, so a group may be only a fragment of its pathway.

- Sedoheptulose 1,7-bisphosphate <=> Dihydroxyacetone phosphate + D-Erythrose 4-phosphate in the cytoplasm. Sedoheptulose 1,7-bisphosphate D-glyceraldehyde-3-phosphate-lyase (EC 4.1.2.13), encoded by G_OMG88798__46__1 [OMG88798.1].
- Glyceraldehyde 3-phosphate + Sedoheptulose 7-phosphate <=> D-Erythrose 4-phosphate + D-Fructose 6-phosphate in the cytoplasm. Transaldolase (EC 2.2.1.2), encoded by G_OMG88860__46__1 [OMG88860.1] or G_OMG88860__46__1 [OMG88860.1].
- D-Xylulose 5-phosphate + D-Erythrose 4-phosphate <=> Glyceraldehyde 3-phosphate + D-Fructose 6-phosphate in the cytoplasm. Transketolase (EC 2.2.1.1), encoded by (G_OMG77621__46__1 [OMG77621.1] and G_OMG77622__46__1 [OMG77622.1]) or G_OMG88754__46__1 [OMG88754.1].
- Alpha-D-Ribose 5-phosphate + D-Xylulose 5-phosphate <=> Glyceraldehyde 3-phosphate + Sedoheptulose 7-phosphate in the cytoplasm. Transketolase (EC 2.2.1.1), encoded by G_OMG88754__46__1 [OMG88754.1] or G_OMG77622__46__1 [OMG77622.1] or G_OMG88754__46__1 [OMG88754.1].
- Alpha-D-Ribose 5-phosphate <=> D-Ribulose 5-phosphate in the cytoplasm. Ribose-5-phosphate isomerase (EC 5.3.1.6), encoded by G_OMG86828__46__1 [OMG86828.1].
- D-Ribulose 5-phosphate <=> D-Xylulose 5-phosphate in the cytoplasm. Ribulose 5-phosphate 3-epimerase (EC 5.1.3.1), encoded by G_OMG78492__46__1 [OMG78492.1].
- Nicotinamide adenine dinucleotide phosphate + D-Glucose 6-phosphate <=> H+ + 6-phospho-D-glucono-1,5-lactone + Nicotinamide adenine dinucleotide phosphate - reduced in the cytoplasm. Glucose 6-phosphate dehydrogenase (EC 1.1.1.363, 1.1.1.49), encoded by G_OMG83561__46__1 [OMG83561.1].
- H2O + 6-phospho-D-glucono-1,5-lactone => H+ + 6-Phospho-D-gluconate in the cytoplasm. 6-phosphogluconolactonase (EC 3.1.1.31), encoded by G_OMG75860__46__1 [OMG75860.1].
- 6-Phospho-D-gluconate => H2O + 2-Dehydro-3-deoxy-D-gluconate 6-phosphate in the cytoplasm. 6-phosphogluconate dehydratase (EC 4.2.1.12), encoded by G_OMG85350__46__1 [OMG85350.1].
- 2-Dehydro-3-deoxy-D-gluconate 6-phosphate => Glyceraldehyde 3-phosphate + Pyruvate in the cytoplasm. 2-dehydro-3-deoxy-phosphogluconate aldolase (EC 4.1.2.14, 4.1.2.55), encoded by G_OMG76585__46__1 [OMG76585.1].
- 6-Phospho-D-gluconate + Nicotinamide adenine dinucleotide phosphate => D-Ribulose 5-phosphate + Nicotinamide adenine dinucleotide phosphate - reduced + CO2 in the cytoplasm. Phosphogluconate dehydrogenase (EC 1.1.1.44, 1.1.1.351), no gene assigned.

Genes: G_OMG76585__46__1, G_OMG78492__46__1, G_OMG88860__46__1, G_OMG88754__46__1, G_OMG77622__46__1, G_OMG85350__46__1, G_OMG88798__46__1, G_OMG77621__46__1, G_OMG86828__46__1, G_OMG83561__46__1, G_OMG75860__46__1

Subsystem: Pentose phosphate pathway